# Valine, leucine and isoleucine degradation - Wolbachia endosymbiont of Carposina sasakii
KEGG pathway wec00280
Organism: Wolbachia endosymbiont of Carposina sasakii (Prokaryotes > Bacteria > Alphaproteobacteria > Wolbachia)
The steps and any description are KEGG's general ones. This genome's genes are matched to them by orthology.
Class: Metabolism > Amino acid metabolism

## Reactions
  Enzyme N6-(dihydrolipoyl)lysine => Enzyme N6-(lipoyl)lysine. Enzyme N6-(dihydrolipoyl)lysine + NAD+ <=> Enzyme N6-(lipoyl)lysine + NADH + H+ (R07618, EC 1.8.1.4). Catalysed by dihydrolipoyl dehydrogenase: lpdA (wCauA_03975), lpdA (wCauA_04735).
  Propanoyl-CoA => (S)-Methylmalonyl-CoA. ATP + Propanoyl-CoA + HCO3- <=> ADP + Orthophosphate + (S)-Methylmalonyl-CoA (R01859, EC 6.4.1.3). Catalysed by propionyl-CoA carboxylase alpha subunit: wCauA_05775; propionyl-CoA carboxylase beta subunit: wCauA_00430.
